One subsystem of AGORA2 Streptococcus mutans NLML8, a genome-scale metabolic model of Streptococcus mutans NLML8, version 2.01: 6 reactions and 11 genes.

- 4 Fe2+ + 4 H+ + O2 -> 4 Fe3+ + 2 H2O in the cytosol. Ferroxidase (EC 1.16.3.1), encoded by SMU88_RS05785. MetaNetX MNXR2250.
- ATP + GTP -> AMP + Guanosine 3-diphosphate 5-triphosphate + H+ in the cytosol. GTP diphosphokinase (EC 2.7.6.5), encoded by SMU88_RS06300 or (SMU88_RS03605 or WP_002268771.1 or WP_002270564.1 or SMU88_RS00550). MetaNetX MNXR69192.
- H2O + NMN -> phosphate + N-Ribosylnicotinamide in the cytosol. 5-Nucleotidase (dTMP) (EC 3.1.3.35, 3.1.3.5, 3.1.3.89), encoded by SMU88_RS09280. MetaNetX MNXR15016.
- ATP + Riboflavin -> ADP + FMN + H+ in the cytosol. Riboflavin Kinase (EC 2.7.1.26), encoded by 857115.3.436_17_19.peg. KEGG R00549; MetaNetX MNXR103429.
- ATP + FMN + H+ -> FAD + Diphosphate in the cytosol. FMN Adenylyltransferase (EC 2.7.7.2), encoded by 857115.3.436_17_19.peg. Rhea 17240; KEGG R00161; MetaNetX MNXR95501.
- FMN + H+ + NADH -> Reduced FMN + NAD+ in the cytosol. FMN reductase (EC 1.5.1.29), encoded by I6L88_RS03970 [WP_002264275.1] or I6L88_RS09460 [WP_002263481.1] or I6L88_RS03975 [WP_002262251.1]. MetaNetX MNXR69003.

Subsystem: Vitamin B2 metabolism